Lysine biosynthesis in Chlamydia trachomatis serovar B (strain TZ1A828/OT)
Subsystem of Path2Models BMID000000140368, a genome-scale metabolic model of Chlamydia trachomatis serovar B (strain TZ1A828/OT). It holds 12 reactions and 16 genes.
The model assigns no subsystems; reactions are grouped by the KEGG pathway of their KEGG reaction, so a group may be only a fragment of its pathway. Arrows are two-way because the pipeline did not curate directions.

- ATP + L-aspartate(1-) <=> 4-phosphonato-L-aspartic acid(2-) + ADP in the intracellular. ATP:L-aspartate 4-phosphotransferase (EC 2.7.2.4), encoded by CTB_3601 or MetaCyc_GJU4_383_MONOMER or MetaCyc_GJU4_713_MONOMER.
- H(+) + 4-phosphonato-L-aspartic acid(2-) + NADPH <=> L-aspartate 4-semialdehyde + NADP(+) + phosphate in the intracellular. L-Aspartate-4-semialdehyde:NADP+ oxidoreductase (phosphorylating) (EC 1.2.1.11), encoded by CTB_3611 or MetaCyc_GJU4_384_MONOMER.
- pyruvate + L-aspartate 4-semialdehyde <=> H(+) + H2O + (4S)-4-hydroxy-2,3,4,5-tetrahydro-(2S)-dipicolinate in the intracellular. L-aspartate-4-semialdehyde hydro-lyase [adding pyruvate and cyclizing; (2S,4S)-4-hydroxy-2,3,4,5-tetrahydrodipicolinate-forming] (EC 4.3.3.-, 4.3.3.7), encoded by CTB_3591 or MetaCyc_GJU4_382_MONOMER.
- H(+) + L-aspartate 4-semialdehyde + NADPH <=> L-homoserine zwitterion + NADP(+) in the intracellular. L-homoserine:NADP+ oxidoreductase (EC 1.1.1.3), encoded by MetaCyc_GJU4_383_MONOMER.
- H(+) + NADPH + (S)-2,3-dihydrodipicolinate <=> (S)-2,3,4,5-tetrahydrodipicolinate(2-) + NADP(+) in the intracellular. 2,3,4,5-Tetrahydrodipicolinate:NADP+ oxidoreductase (EC 1.3.1.26), encoded by CTB_3621.
- H(+) + H2O + (S)-2,3,4,5-tetrahydrodipicolinate(2-) + L-glutamate <=> 2-oxoglutarate + (2S,6S)-2,6-diaminopimelic acid dizwitterion in the intracellular. LL-2,6-diaminoheptanedioate:2-oxoglutarate aminotransferase (EC 2.6.1.83), encoded by CTB_3891 or MetaCyc_GJU4_412_MONOMER.
- (2S,6S)-2,6-diaminopimelic acid dizwitterion <=> meso-2,6-diaminopimelic acid dizwitterion in the intracellular. LL-2,6-Diaminoheptanedioate 2-epimerase (EC 5.1.1.7), encoded by CTB_4311 or MetaCyc_GJU4_456_MONOMER.
- H(+) + UDP-N-acetylmuramoyl-L-alanyl-D-gamma-glutamyl-meso-2,6-diaminoheptanedioate(4-) + ADP + phosphate <=> ATP + meso-2,6-diaminopimelic acid dizwitterion + UDP-N-acetylmuramoyl-L-alanyl-D-glutamate(4-) in the intracellular. UDP-N-acetylmuramoyl-L-alanyl-D-glutamate:(L)-meso-2,6-diaminoheptanedioate gamma-ligase (ADP-forming) (EC 6.3.2.13), encoded by CTB_2641 or MetaCyc_GJU4_283_MONOMER.
- H(+) + meso-2,6-diaminopimelic acid dizwitterion <=> CO(2) + L-lysinium(1+) in the intracellular. meso-2,6-diaminoheptanedioate carboxy-lyase (L-lysine-forming) (EC 4.1.1.20), no gene assigned.
- H(+) + NADH(2-) + (S)-2,3-dihydrodipicolinate <=> (S)-2,3,4,5-tetrahydrodipicolinate(2-) + NAD(+) in the intracellular. 2,3,4,5-Tetrahydrodipicolinate:NAD+ oxidoreductase (EC 1.3.1.26), encoded by CTB_3621.
- H(+) + H2O + (S)-2,3,4,5-tetrahydrodipicolinate(2-) <=> (S)-2-amino-6-oxopimelate in the intracellular. R04336 (EC 3.5.99.-), no gene assigned.
- H(+) + UDP-N-acetylmuramoyl-L-alanyl-D-glutamyl-6-carboxy-L-lysyl-D-alanyl-D-alanine + ADP + phosphate <=> UDP-N-acetylmuramoyl-L-alanyl-D-gamma-glutamyl-meso-2,6-diaminoheptanedioate(4-) + ATP + D-alanyl-D-alanine in the intracellular. UDP-N-acetylmuramoyl-L-alanyl-D-glutamyl-meso-2,6-diaminoheptanedioate:D-alanyl-D-alanine ligase(ADP-forming) (EC 6.3.2.10, 6.3.2.15), encoded by CTB_7611 or MetaCyc_GJU4_805_MONOMER.